Pathway: Biosynthesis of unsaturated fatty acids - Escherichia coli O104:H4 2009EL-2071 (EAEC)
KEGG pathway eso01040
Organism: Escherichia coli O104:H4 2009EL-2071 (EAEC) (Prokaryotes > Bacteria > Enterobacteria > Escherichia)
Genes are placed on KEGG's reference pathway by orthology. The organism may not use every step.
Class: Metabolism > Lipid metabolism

Reactions:
- Palmitoyl-CoA => Hexadecanoic acid. Palmitoyl-CoA + H2O <=> CoA + Hexadecanoic acid (R01274, EC 3.1.2.2, 3.1.2.20, 3.1.2.-). Catalysed by acyl-CoA thioesterase I: O3O_06275; acyl-CoA thioesterase II: O3O_06070; acyl-CoA thioesterase: O3O_11235.
